One subsystem of Path2Models BMID000000140611, a genome-scale metabolic model of Thiomicrospira crunogena (strain XCL-2): 20 reactions and 26 genes.
The model assigns no subsystems; reactions are grouped by the KEGG pathway of their KEGG reaction, so a group may be only a fragment of its pathway. Arrows are two-way because the pipeline did not curate directions.

1. L-Glutamate:ammonia ligase (ADP-forming), EC 6.3.1.2
   H(+) + L-glutamine zwitterion + ADP + phosphate <=> NH4(+) + ATP + L-glutamate  (intracellular)
   Genes: Tcr_0536 or Tcr_1347 or Tcr_1798 or MetaCyc_GHE8_544_MONOMER or MetaCyc_GHE8_1380_MONOMER or MetaCyc_GHE8_1847_MONOMER

2. L-Glutamate:NADP+ oxidoreductase (transaminating), EC 1.4.1.13
   H(+) + 2-oxoglutarate + L-glutamine zwitterion + NADPH <=> NADP(+) + 2 L-glutamate  (intracellular)
   Genes: Tcr_1957 or Tcr_1958 or Tcr_1755 or Tcr_1836 or Tcr_0595 or MetaCyc_GHE8_2013_MONOMER or MetaCyc_GHE8_2014_MONOMER

3. L-glutamate:NAD+ oxidoreductase (transaminating), EC 1.4.1.14
   H(+) + NADH(2-) + 2-oxoglutarate + L-glutamine zwitterion <=> NAD(+) + 2 L-glutamate  (intracellular)
   Genes: Tcr_1957 or Tcr_1958 or Tcr_1755 or Tcr_1836 or Tcr_0595

4. L-Glutamate:NADP+ oxidoreductase (deaminating), EC 1.4.1.13, 1.4.1.2, 1.4.1.3, 1.4.1.4
   H2O + NADP(+) + L-glutamate <=> H(+) + NH4(+) + 2-oxoglutarate + NADPH  (intracellular)
   Genes: Tcr_1836 or Tcr_1755 or Tcr_1957 or Tcr_1958 or MetaCyc_GHE8_2013_MONOMER or MetaCyc_GHE8_2014_MONOMER

5. L-glutamate:NAD+ oxidoreductase (deaminating), EC 1.4.1.2, 1.4.1.3, 1.4.1.4
   H2O + NAD(+) + L-glutamate <=> H(+) + NADH(2-) + NH4(+) + 2-oxoglutarate  (intracellular)
   Genes: Tcr_1836 or Tcr_1755 or Tcr_1957 or Tcr_1958

6. L-glutamate:ferredoxin oxidoreductase (transaminating), EC 1.4.7.1
   2 H(+) + 2 reduced ferredoxin + 2-oxoglutarate + L-glutamine zwitterion <=> 2 oxidized ferredoxin + 2 L-glutamate  (intracellular)
   Genes: MetaCyc_GHE8_1377_MONOMER

7. nitrite:ferredoxin oxidoreductase, EC 1.7.7.2
   nitrite + 2 oxidized ferredoxin + H2O <=> 2 reduced ferredoxin + nitrate  (intracellular)
   Genes: Tcr_1159

8. reduced ferredoxin:dinitrogen oxidoreductase (ATP-hydrolysing), EC 1.18.6.1
   8 H(+) + 8 reduced ferredoxin + 16 H2O + 16 ATP + dinitrogen <=> 2 NH4(+) + 8 oxidized ferredoxin + 16 ADP + 16 phosphate + H2  (intracellular)
   Genes: Tcr_1365

9. Ammonia:ferredoxin oxidoreductase, EC 1.7.7.1
   7 H(+) + nitrite + 6 reduced ferredoxin <=> NH4(+) + 6 oxidized ferredoxin + 2 H2O  (intracellular)
   Genes: Tcr_1156 or Tcr_1157 or Tcr_1158

10. NIRBD-RXN.c, EC 1.6.6.-, 1.7.1.4
   5 H(+) + 3 NADH(2-) + nitrite <=> NH4(+) + 2 H2O + 3 NAD(+)  (intracellular)
   Genes: Tcr_1156 or Tcr_1157 or Tcr_1158

11. nitrite:NAD+ oxidoreductase, EC 1.17.3.2, 1.7.1.1, 1.7.1.2
   H(+) + NADH(2-) + nitrate <=> nitrite + H2O + NAD(+)  (intracellular)
   Genes: Tcr_1159

12. nitrite:acceptor oxidoreductase, EC 1.7.99.4
   nitrite + H2O + an oxidized electron acceptor <=> nitrate + AH2  (intracellular)
   Genes: Tcr_1159

13. nitrite:NADP+ oxidoreductase, EC 1.7.1.1, 1.7.1.2, 1.7.1.3
   H(+) + nitrate + NADPH <=> nitrite + H2O + NADP(+)  (intracellular)
   Genes: Tcr_1159

14. Nitrite reductase (NAD(P)H), EC 1.7.1.4
   5 H(+) + nitrite + 3 NADPH <=> NH4(+) + 2 H2O + 3 NADP(+)  (intracellular)
   Genes: Tcr_1156 or Tcr_1157 or Tcr_1158

15. Reduced flavodoxin:dinitrogen oxidoreductase (ATP-hydrolysing), EC 1.19.6.1
   H2O + ATP + 6 a reduced flavodoxin + dinitrogen <=> 2 NH4(+) + 6 an oxidized flavodoxin + ADP + phosphate  (intracellular)
   Genes: Tcr_1365

16. ammonia:ferricytochrome-c oxidoreductase, EC 1.7.2.2
   6 H(+) + nitrite + 6 ferrocytochrome c <=> NH4(+) + 2 H2O + 6 ferricytochrome c  (intracellular)
   Genes: Tcr_1156 or Tcr_1157 or Tcr_1158

17. Carbon-dioxide:ammonia ligase (ADP-forming,carbamate-phosphorylating), EC 6.3.4.16
   3 H(+) + carbamoyl phosphate(2-) + 2 ADP + phosphate <=> CO(2) + NH4(+) + H2O + 2 ATP  (intracellular)
   Genes: MetaCyc_GHE8_897_MONOMER or MetaCyc_GHE8_898_MONOMER

18. carbonate hydro-lyase (carbon-dioxide-forming), EC 1.6.5.4, 4.2.1.1
   H(+) + bicarbonate <=> CO(2) + H2O  (intracellular)
   Genes: Tcr_0421 or Tcr_1545 or MetaCyc_GHE8_427_MONOMER or MetaCyc_GHE8_1587_MONOMER

19. Cyanate C-N-lyase, EC 4.2.1.104
   H(+) + CO(2) + carbamate <=> H(+) + isocyanic acid + bicarbonate  (intracellular)
   Genes: Tcr_0040

20. carbamate hydro-lyase, EC 3.5.1.110, 4.2.1.104
   2 H(+) + carbamate <=> CO(2) + NH4(+)  (intracellular)

Subsystem: Nitrogen metabolism